Histidine metabolism in Lacticaseibacillus paracasei subsp. paracasei Lpp49
Subsystem of Lactobacillus paracasei subsp. paracasei Lpp49 (Tjmoutinho/Lactobacillus), a genome-scale metabolic model of Lacticaseibacillus paracasei subsp. paracasei Lpp49. It holds 15 reactions and 16 genes.
The model file names no subsystems; reactions are grouped by the subsystem or pathway that their identifiers have in BiGG, VMH, KEGG or MetaCyc, so a group may be only a fragment of its pathway.

1. 5-Amino-2-oxopentanoate:2-oxoglutarate aminotransferase, EC 2.6.1.9
   2-Oxoglutarate + L-histidinol-phosphate <=> L-Glutamate + imidazole acetol-phosphate  (cytosol)
   Genes: 1256213_._3_._peg_._1587 or 1256213_._3_._peg_._2247

2. N-Formyl-L-glutamate amidohydrolase, EC 3.5.1.68
   H2O + N-Formyl-L-glutamate <=> L-Glutamate + Formate  (cytosol)
   Genes: 1256213_._3_._peg_._1783

3. N-Formimino-L-glutamate formiminohydrolase, EC 3.5.3.8
   L-Glutamate + Formamide => H2O + N-Formimino-L-glutamate  (cytosol)
   Genes: 1256213_._3_._peg_._560

4. 5-Formiminotetrahydrofolate:L-glutamate N-formiminotransferase, EC 2.1.2.5
   L-Glutamate + 5-Formiminotetrahydrofolate <=> Tetrahydrofolate + N-Formimino-L-glutamate  (cytosol)
   Genes: 1256213_._3_._peg_._1007

5. N-Formyl-L-aspartate amidohydrolase, EC 3.5.1.15, 3.5.1.8
   H2O + N-Formyl-L-aspartate <=> L-Aspartate + Formate  (cytosol)
   Genes: 1256213_._3_._peg_._1365

6. 1-(5-phospho-D-ribosyl)-ATP:diphosphate phospho-alpha-D-ribosyl-transferase, EC 2.4.2.17
   ATP + PRPP => PPi + H+ + Phosphoribosyl-ATP  (cytosol)
   Genes: 1256213_._3_._peg_._2246

7. Phosphoribosyl-ATP pyrophosphohydrolase, EC 3.6.1.31
   H2O + Phosphoribosyl-ATP => PPi + 2 H+ + Phosphoribosyl-AMP  (cytosol)
   Genes: 1256213_._3_._peg_._1585 and 1256213_._3_._peg_._1586

8. 1-(5-phospho-D-ribosyl)-AMP 1,6-hydrolase, EC 3.5.4.19
   H2O + Phosphoribosyl-AMP <=> phosphoribosylformiminoaicar-phosphate  (cytosol)
   Genes: 1256213_._3_._peg_._1585 and 1256213_._3_._peg_._1586

9. N-(5'-Phospho-D-ribosylformimino)-5-amino-1- (5''-phospho-D-ribosyl)-4-imidazolecarboxamide ketol-isomerase, EC 5.3.1.16
   H+ + phosphoribosylformiminoaicar-phosphate <=> phosphoribulosylformimino-AICAR-phosphate  (cytosol)
   Genes: 1256213_._3_._peg_._1583

10. Imidazole-glycerol-3-phosphate synthase, EC 2.4.2.-, 4.1.3.-, 4.3.2.10
   L-Glutamine + phosphoribulosylformimino-AICAR-phosphate => L-Glutamate + 2 H+ + D-erythro-imidazol-glycerol-phosphate + AICAR  (cytosol)
   Genes: 1256213_._3_._peg_._1584

11. D-erythro-1-(Imidazol-4-yl)glycerol 3-phosphate hydro-lyase, EC 4.2.1.19
   D-erythro-imidazol-glycerol-phosphate => H2O + imidazole acetol-phosphate  (cytosol)
   Genes: 1256213_._3_._peg_._1581 or 1256213_._3_._peg_._2864

12. L-Histidinol-phosphate phosphohydrolase, EC 3.1.3.15
   H2O + L-histidinol-phosphate => Phosphate + L-Histidinol  (cytosol)
   Genes: 1256213_._3_._peg_._2672

13. L-Histidinol:NAD+ oxidoreductase, EC 1.1.1.23
   NAD + L-Histidinol <=> NADH + H+ + L-Histidinal  (cytosol)
   Genes: 1256213_._3_._peg_._1580 or 1256213_._3_._peg_._1580

14. L-Histidinal:NAD+ oxidoreductase, EC 1.1.1.23
   H2O + NAD + L-Histidinal => NADH + 2 H+ + L-Histidine  (cytosol)
   Genes: 1256213_._3_._peg_._1580 or 1256213_._3_._peg_._1580

15. beta-Alanyl-N(pai)-methyl-L-histidine hydrolase, EC 3.4.13.20, 3.4.13.5
   H2O + Anserine <=> beta-Alanine + 1-Methylhistidine  (cytosol)
   Genes: 1256213_._3_._peg_._744

Genes: 1256213_._3_._peg_._1587, 1256213_._3_._peg_._2247, 1256213_._3_._peg_._2246, 1256213_._3_._peg_._2672, 1256213_._3_._peg_._1580, 1256213_._3_._peg_._1783, 1256213_._3_._peg_._1585, 1256213_._3_._peg_._1586, 1256213_._3_._peg_._744, 1256213_._3_._peg_._1583, 1256213_._3_._peg_._1365, 1256213_._3_._peg_._1584, 1256213_._3_._peg_._560, 1256213_._3_._peg_._1581, 1256213_._3_._peg_._2864, 1256213_._3_._peg_._1007